# Folate biosynthesis - Pseudomonas chlororaphis subsp. piscium
KEGG pathway pchp00790
Organism: Pseudomonas chlororaphis subsp. piscium (Prokaryotes > Bacteria > other Gammaproteobacteria > Pseudomonas)
Projected from a reference pathway through KEGG orthologs, so not all of it need apply to this organism.
Only part of this genome's gene assignments is listed here.
Class: Metabolism > Metabolism of cofactors and vitamins

## PreQ1 biosynthesis, GTP => 7-Aminomethyl-7-deazaguanine (module M00988, complete in this genome)
1) GTP => Formamidopyrimidine nucleoside triphosphate. GTP + H2O <=> Formamidopyrimidine nucleoside triphosphate (R00428, EC 3.5.4.16). Catalysed by GTP cyclohydrolase IA: C4K32_1031, C4K32_4537; GTP cyclohydrolase IB: C4K32_6246.
2) Formamidopyrimidine nucleoside triphosphate => 2,5-Diaminopyrimidine nucleoside triphosphate. Formamidopyrimidine nucleoside triphosphate + H2O <=> 2,5-Diaminopyrimidine nucleoside triphosphate + Formate (R05046, EC 3.5.4.16). Catalysed by GTP cyclohydrolase IA: C4K32_1031, C4K32_4537; GTP cyclohydrolase IB: C4K32_6246.
3) 2,5-Diaminopyrimidine nucleoside triphosphate <=> 2,5-Diamino-6-(5'-triphosphoryl-3',4'-trihydroxy-2'-oxopentyl)-amino-4-oxopyrimidine (R05048, EC 3.5.4.16). Catalysed by GTP cyclohydrolase IA: C4K32_1031, C4K32_4537; GTP cyclohydrolase IB: C4K32_6246.
4) 2,5-Diamino-6-(5'-triphosphoryl-3',4'-trihydroxy-2'-oxopentyl)-amino-4-oxopyrimidine => 7,8-Dihydroneopterin 3'-triphosphate. 7,8-Dihydroneopterin 3'-triphosphate + H2O <=> 2,5-Diamino-6-(5'-triphosphoryl-3',4'-trihydroxy-2'-oxopentyl)-amino-4-oxopyrimidine (R04639, EC 3.5.4.16). Catalysed by GTP cyclohydrolase IA: C4K32_1031, C4K32_4537; GTP cyclohydrolase IB: C4K32_6246.
5) 7,8-Dihydroneopterin 3'-triphosphate => 6-Carboxy-5,6,7,8-tetrahydropterin. 7,8-Dihydroneopterin 3'-triphosphate + H2O <=> 6-Carboxy-5,6,7,8-tetrahydropterin + Acetaldehyde + Triphosphate (R09959, EC 4.1.2.50). Catalysed by 6-pyruvoyltetrahydropterin/6-carboxytetrahydropterin synthase: C4K32_4105.
6) 6-Carboxy-5,6,7,8-tetrahydropterin => 7-Carboxy-7-carbaguanine. 6-Carboxy-5,6,7,8-tetrahydropterin <=> 7-Carboxy-7-carbaguanine + Ammonia (R10002, EC 4.3.99.3). Catalysed by 7-carboxy-7-deazaguanine synthase: C4K32_4854.
7) 7-Carboxy-7-carbaguanine => 7-Cyano-7-carbaguanine. 2 ATP + Ammonia + 7-Carboxy-7-carbaguanine <=> 2 AMP + 2 Diphosphate + 7-Cyano-7-carbaguanine (R09978, EC 6.3.4.20). Catalysed by 7-cyano-7-deazaguanine synthase: C4K32_5121.
8) 7-Cyano-7-carbaguanine => 7-Aminomethyl-7-carbaguanine. 7-Aminomethyl-7-carbaguanine + 2 NADP+ <=> 7-Cyano-7-carbaguanine + 2 NADPH + 2 H+ (R07605, EC 1.7.1.13). Catalysed by 7-cyano-7-deazaguanine reductase: C4K32_2062.

## Tetrahydrofolate biosynthesis, GTP => THF (module M00126, partly present)
1) GTP => Formamidopyrimidine nucleoside triphosphate. Reaction R00428 (C4K32_1031, C4K32_4537, C4K32_6246), as in step 1 of module M00988.
2) Formamidopyrimidine nucleoside triphosphate => 2,5-Diaminopyrimidine nucleoside triphosphate. Reaction R05046 (C4K32_1031, C4K32_4537, C4K32_6246), as in step 2 of module M00988.
3) 2,5-Diaminopyrimidine nucleoside triphosphate => 2,5-Diamino-6-(5'-triphosphoryl-3',4'-trihydroxy-2'-oxopentyl)-amino-4-oxopyrimidine. Reaction R05048 (C4K32_1031, C4K32_4537, C4K32_6246), as in step 3 of module M00988.
4) 2,5-Diamino-6-(5'-triphosphoryl-3',4'-trihydroxy-2'-oxopentyl)-amino-4-oxopyrimidine => 7,8-Dihydroneopterin 3'-triphosphate. Reaction R04639 (C4K32_1031, C4K32_4537, C4K32_6246), as in step 4 of module M00988.
5) 7,8-Dihydroneopterin 3'-triphosphate => Dihydroneopterin phosphate. Reaction R04638.
6) Dihydroneopterin phosphate => 7,8-Dihydroneopterin. Reaction R04621.
7) 7,8-Dihydroneopterin => 6-(Hydroxymethyl)-7,8-dihydropterin. 7,8-Dihydroneopterin <=> Glycolaldehyde + 6-(Hydroxymethyl)-7,8-dihydropterin (R03504, EC 4.1.2.25). Catalysed by 7,8-dihydroneopterin aldolase/epimerase/oxygenase: C4K32_5711.
8) 6-(Hydroxymethyl)-7,8-dihydropterin => 6-Hydroxymethyl-7,8-dihydropterin diphosphate. ATP + 6-(Hydroxymethyl)-7,8-dihydropterin <=> AMP + 6-Hydroxymethyl-7,8-dihydropterin diphosphate (R03503, EC 2.7.6.3). Catalysed by 2-amino-4-hydroxy-6-hydroxymethyldihydropteridine diphosphokinase: C4K32_5347.
9) From the product of step 7: 6-(Hydroxymethyl)-7,8-dihydropterin => Dihydropteroate. 6-(Hydroxymethyl)-7,8-dihydropterin + 4-Aminobenzoate <=> Dihydropteroate + H2O (R03066, EC 2.5.1.15). Catalysed by dihydropteroate synthase: C4K32_0883.
10) From the product of step 8: 6-Hydroxymethyl-7,8-dihydropterin diphosphate => Dihydropteroate. 6-Hydroxymethyl-7,8-dihydropterin diphosphate + 4-Aminobenzoate <=> Diphosphate + Dihydropteroate (R03067, EC 2.5.1.15). Catalysed by dihydropteroate synthase: C4K32_0883.
11) Dihydropteroate => Dihydrofolate. ATP + Dihydropteroate + L-Glutamate <=> ADP + Orthophosphate + Dihydrofolate (R02237, EC 6.3.2.12, 6.3.2.17). Catalysed by dihydrofolate synthase / folylpolyglutamate synthase: C4K32_2112.
12) Dihydrofolate <=> Tetrahydrofolate. Tetrahydrofolate + NAD+ <=> Dihydrofolate + NADH + H+ (R00936, EC 1.5.1.3). Catalysed by dihydrofolate reductase: C4K32_5958; dihydromonapterin reductase / dihydrofolate reductase: C4K32_1032. Alternatively: Tetrahydrofolate + NADP+ <=> Dihydrofolate + NADPH + H+ (R00939, EC 1.5.1.3). Catalysed by dihydrofolate reductase: C4K32_5958; dihydromonapterin reductase / dihydrofolate reductase: C4K32_1032.

## Molybdenum cofactor biosynthesis, GTP => molybdenum cofactor (module M00880, partly present)
1) GTP => (8S)-3',8-Cyclo-7,8-dihydroguanosine 5'-triphosphate. GTP + S-Adenosyl-L-methionine + Reduced acceptor <=> (8S)-3',8-Cyclo-7,8-dihydroguanosine 5'-triphosphate + 5'-Deoxyadenosine + L-Methionine + Acceptor (R09394, EC 4.1.99.22). Catalysed by GTP 3',8-cyclase: C4K32_1891.
2) (8S)-3',8-Cyclo-7,8-dihydroguanosine 5'-triphosphate => Precursor Z. (8S)-3',8-Cyclo-7,8-dihydroguanosine 5'-triphosphate + H2O <=> Precursor Z + Diphosphate (R11372, EC 4.6.1.17). Catalysed by cyclic pyranopterin monophosphate synthase: C4K32_1107, C4K32_3594, C4K32_3882.
3) Precursor Z => Molybdopterin. Precursor Z + 2 Thiocarboxy-[sulfur-carrier protein] <=> Molybdopterin + 2 Sulfur-carrier protein (R09395, EC 2.8.1.12). Catalysed by molybdopterin synthase catalytic subunit: C4K32_1109.
4) Molybdopterin => Adenylated molybdopterin. ATP + Molybdopterin <=> Diphosphate + Adenylated molybdopterin (R09726, EC 2.7.7.75). Catalysed by molybdopterin adenylyltransferase: C4K32_3576.
5) Adenylated molybdopterin => Molybdoenzyme molybdenum cofactor. Reaction R09735.

## Further reactions
- GTP => 2,5-Diamino-6-(5-phospho-D-ribosylamino)pyrimidin-4(3H)-one. GTP + 4 H2O <=> Formate + 2,5-Diamino-6-(5-phospho-D-ribosylamino)pyrimidin-4(3H)-one + 2 Orthophosphate (R00425, EC 3.5.4.25). Catalysed by GTP cyclohydrolase II: C4K32_5579; 3,4-dihydroxy 2-butanone 4-phosphate synthase / GTP cyclohydrolase II: C4K32_5585.
- 7,8-Dihydroneopterin 3'-triphosphate => 6-Pyruvoyltetrahydropterin. 7,8-Dihydroneopterin 3'-triphosphate <=> 6-Pyruvoyltetrahydropterin + Triphosphate (R04286, EC 4.2.3.12). Catalysed by 6-pyruvoyltetrahydropterin/6-carboxytetrahydropterin synthase: C4K32_4105.
- 7,8-Dihydroneopterin 3'-triphosphate <=> 7,8-Dihydromonapterin 3'-triphosphate (R11082, EC 5.1.99.7). Catalysed by D-erythro-7,8-dihydroneopterin triphosphate epimerase: C4K32_1030.
- 7,8-Dihydroneopterin => 7,8-Dihydroxanthopterin. 7,8-Dihydroneopterin + Oxygen <=> 7,8-Dihydroxanthopterin + Formate + Glycolaldehyde (R11037, EC 1.13.11.81). Catalysed by 7,8-dihydroneopterin aldolase/epimerase/oxygenase: C4K32_5711.
- 7,8-Dihydroneopterin <=> 7,8-Dihydromonapterin (R11073, EC 5.1.99.8). Catalysed by 7,8-dihydroneopterin aldolase/epimerase/oxygenase: C4K32_5711.
- 7,8-Dihydromonapterin => 5,6,7,8-Tetrahydromonapterin. 5,6,7,8-Tetrahydromonapterin + NADP+ <=> 7,8-Dihydromonapterin + NADPH + H+ (R11019, EC 1.5.1.50). Catalysed by dihydromonapterin reductase / dihydrofolate reductase: C4K32_1032.
- Dihydrofolate <=> Folate. Dihydrofolate + NAD+ <=> Folate + NADH + H+ (R02235, EC 1.5.1.3). Catalysed by dihydrofolate reductase: C4K32_5958.
- Folate => Tetrahydrofolate. Tetrahydrofolate + 2 NAD+ <=> Folate + 2 NADH + 2 H+ (R00937, EC 1.5.1.3). Catalysed by dihydrofolate reductase: C4K32_5958.
- Tetrahydrofolate <=> THF-L-glutamate. ATP + Tetrahydrofolate + L-Glutamate <=> ADP + Orthophosphate + THF-L-glutamate (R00942, EC 6.3.2.17). Catalysed by dihydrofolate synthase / folylpolyglutamate synthase: C4K32_2112.
- Folate => Tetrahydrofolate. Tetrahydrofolate + 2 NADP+ <=> Folate + 2 NADPH + 2 H+ (R00940, EC 1.5.1.3). Catalysed by dihydrofolate reductase: C4K32_5958.
- Dihydrofolate <=> Folate. Dihydrofolate + NADP+ <=> Folate + NADPH + H+ (R02236, EC 1.5.1.3). Catalysed by dihydrofolate reductase: C4K32_5958.
- Tetrahydrobiopterin => 4a-Hydroxytetrahydrobiopterin. L-Phenylalanine + Tetrahydrobiopterin + Oxygen <=> L-Tyrosine + 4a-Hydroxytetrahydrobiopterin (R07211, EC 1.14.16.1). Catalysed by phenylalanine-4-hydroxylase: C4K32_1680.
- 4a-Hydroxytetrahydrobiopterin => Dihydrobiopterin. 4a-Hydroxytetrahydrobiopterin <=> Dihydrobiopterin + H2O (R04734, EC 4.2.1.96). Catalysed by 4a-hydroxytetrahydrobiopterin dehydratase: C4K32_1679.
- 7,8-Dihydrobiopterin => Tetrahydrobiopterin. Tetrahydrobiopterin + NADP+ <=> 7,8-Dihydrobiopterin + NADPH + H+ (R11765, EC 1.5.1.3). Catalysed by dihydrofolate reductase: C4K32_5958.
- Molybdoenzyme molybdenum cofactor => Cytidylyl molybdenum cofactor. Molybdoenzyme molybdenum cofactor + CTP <=> Cytidylyl molybdenum cofactor + Diphosphate (R11582, EC 2.7.7.76). Catalysed by molybdenum cofactor cytidylyltransferase: C4K32_1871.
- Chorismate => 4-Amino-4-deoxychorismate. Chorismate + L-Glutamine <=> 4-Amino-4-deoxychorismate + L-Glutamate (R01716, EC 2.6.1.85). Catalysed by para-aminobenzoate synthetase component I: C4K32_1945.
- 4-Amino-4-deoxychorismate => 4-Aminobenzoate. 4-Amino-4-deoxychorismate <=> 4-Aminobenzoate + Pyruvate (R05553, EC 4.1.3.38). Catalysed by 4-amino-4-deoxychorismate lyase: C4K32_1884.
- THF-polyglutamate <=> THF-polyglutamate. ATP + THF-polyglutamate(n) + L-Glutamate <=> ADP + Orthophosphate + THF-polyglutamate(n+1) (R04241, EC 6.3.2.17). Catalysed by dihydrofolate synthase / folylpolyglutamate synthase: C4K32_2112.

## Modules complete in this genome
- PreQ1 biosynthesis, GTP => 7-Aminomethyl-7-deazaguanine (M00988)
